Tryptophan metabolism in an organism or community that the file does not name
Subsystem of v1 (niazchebuet/mazie_CH), a genome-scale metabolic model of an organism or community that the file does not name. It holds 4 reactions and 4 genes.
The model file names no subsystems; reactions are grouped by the subsystem or pathway that their identifiers have in BiGG, VMH, KEGG or MetaCyc, so a group may be only a fragment of its pathway.

reaction | equation | compartment | EC | gene rule | PMID
r400: Indoleamine 2,3-dioxygenases, Tryptophan 2,3-dioxygenase | Oxygen + L-Tryptophan → L-Formylkynurenine | cytoplasm | 1.13.11.11 | 372638 | -
r402: Kynureninase | H2O + L-Kynurenine → L-Alanine + Anthranilate | cytoplasm | 3.7.1.3 | 357875 | -
r2057: Kynurenine 3-monooxygenase | L-Kynurenine + NADPH + Oxygen → H2O + 3-Hydroxykynurenine + NADP+ | cytoplasm | 1.14.13.9 | 47992 | -
r2058: 3-Hydroxyanthranilat-3,4-Dioxygenase | 3-Hydroxyanthranilate + Oxygen → H2O + Quinolinate | cytoplasm | 1.13.11.6 | 221714 | -

Genes: 372638, 357875, 47992, 221714